A KEGG organism pathway
Organism: Burkholderia thailandensis MSMB59 (Prokaryotes > Bacteria > Betaproteobacteria > Burkholderia)
The steps and any description are KEGG's general ones. This genome's genes are matched to them by orthology.
Only part of this genome's gene assignments is listed here.

Reaction sequence 1:
1) Catechol => cis,cis-Muconate. Catechol + Oxygen <=> cis,cis-Muconate (R00817, EC 1.13.11.1). Catalysed by catechol 1,2-dioxygenase: catA (BTHA_4608).
2) cis,cis-Muconate <=> (S)-5-Oxo-2,5-dihydrofuran-2-acetate (R06989, EC 5.5.1.1). Catalysed by muconate cycloisomerase: catB (BTHA_4607).
3) (S)-5-Oxo-2,5-dihydrofuran-2-acetate <=> 2-Oxo-2,3-dihydrofuran-5-acetate (R06990, EC 5.3.3.4). Catalysed by muconolactone D-isomerase: catC (BTHA_4609).
4) 2-Oxo-2,3-dihydrofuran-5-acetate => 3-Oxoadipate. 2-Oxo-2,3-dihydrofuran-5-acetate + H2O <=> 3-Oxoadipate (R02991, EC 3.1.1.24). Catalysed by 3-oxoadipate enol-lactonase: pcaD (BTHA_5046).

Further reactions:
- Cyclohexane-1-carboxylate => trans-4-Hydroxycyclohexanecarboxylate. Cyclohexane-1-carboxylate + 2 Reduced ferredoxin + Oxygen + 2 H+ <=> trans-4-Hydroxycyclohexanecarboxylate + 2 Oxidized ferredoxin + H2O (R13327, EC 1.14.15.40). Catalysed by 3-phenylpropionate/trans-cinnamate dioxygenase ferredoxin reductase component: BTHA_3699; ferredoxin, 2Fe-2S: fdx (BTHA_1684).
- 4-Hydroxy-2-oxopentanoate => Acetaldehyde + Pyruvate. Acetaldehyde + Pyruvate <=> 4-Hydroxy-2-oxopentanoate (R00750, EC 4.1.3.39). Catalysed by 4-hydroxy 2-oxovalerate aldolase: dmpG (BTHA_4520).
- Acetaldehyde <=> Acetyl-CoA. Acetaldehyde + CoA + NAD+ <=> Acetyl-CoA + NADH + H+ (R00228, EC 1.2.1.10). Catalysed by acetaldehyde dehydrogenase: BTHA_4521.
- 2-Hydroxymuconate <=> gamma-Oxalocrotonate (R03966, EC 5.3.2.6). Catalysed by 4-oxalocrotonate tautomerase: BTHA_4502, dmpI (BTHA_4760), dmpI (BTHA_5361).
- 3-Oxoadipate => 3-Oxoadipyl-CoA. Succinyl-CoA + 3-Oxoadipate <=> Succinate + 3-Oxoadipyl-CoA (R02990, EC 2.8.3.6). Catalysed by 3-oxoadipate CoA-transferase, alpha subunit: pcaI (BTHA_5049); 3-oxoadipate CoA-transferase, beta subunit: pcaJ (BTHA_5048).
- 3-Oxoadipyl-CoA => Succinyl-CoA + Acetyl-CoA. Succinyl-CoA + Acetyl-CoA <=> CoA + 3-Oxoadipyl-CoA (R00829, EC 2.3.1.16, 2.3.1.174). Catalysed by acetyl-CoA acyltransferase: BTHA_3416; 3-oxoadipyl-CoA thiolase: pcaF (BTHA_5345), pcaF (BTHA_879).
- 3,4-Dihydroxybenzoate => 3-Carboxy-cis,cis-muconate. 3,4-Dihydroxybenzoate + Oxygen <=> 3-Carboxy-cis,cis-muconate (R01631, EC 1.13.11.3). Catalysed by protocatechuate 3,4-dioxygenase, alpha subunit: pcaG (BTHA_4030); protocatechuate 3,4-dioxygenase, beta subunit: pcaH (BTHA_4029).
- 3-Carboxy-cis,cis-muconate => 2-Carboxy-2,5-dihydro-5-oxofuran-2-acetate. 2-Carboxy-2,5-dihydro-5-oxofuran-2-acetate <=> 3-Carboxy-cis,cis-muconate (R03307, EC 5.5.1.2). Catalysed by 3-carboxy-cis,cis-muconate cycloisomerase: pcaB (BTHA_5047).
- 2-Carboxy-2,5-dihydro-5-oxofuran-2-acetate <=> 2-Oxo-2,3-dihydrofuran-5-acetate. 2-Carboxy-2,5-dihydro-5-oxofuran-2-acetate <=> 2-Oxo-2,3-dihydrofuran-5-acetate + CO2 (R03470, EC 4.1.1.44). Catalysed by 4-carboxymuconolactone decarboxylase: BTHA_2040, BTHA_3731, pcaC (BTHA_5045), BTHA_5116.
- Parapyruvate => Pyruvate. Parapyruvate <=> 2 Pyruvate (R00008, EC 4.1.3.17). Catalysed by 4-hydroxy-4-methyl-2-oxoglutarate aldolase: BTHA_4524.
- 4-Hydroxybenzoate <=> 3,4-Dihydroxybenzoate. 4-Hydroxybenzoate + Oxygen + NADPH + H+ <=> 3,4-Dihydroxybenzoate + NADP+ + H2O (R01298, EC 1.14.13.2). Catalysed by p-hydroxybenzoate 3-monooxygenase: BTHA_5050.
- 3-Hydroxypimeloyl-CoA => 3-Oxopimeloyl-CoA. 3-Hydroxypimeloyl-CoA + NAD+ <=> 3-Oxopimeloyl-CoA + NADH + H+ (R05305, EC 1.1.1.35). Catalysed by 3-hydroxyacyl-CoA dehydrogenase / enoyl-CoA hydratase / 3-hydroxybutyryl-CoA epimerase: BTHA_477; 3-hydroxyacyl-CoA dehydrogenase: BTHA_3417.
- 3-Oxopimeloyl-CoA => Glutaryl-CoA. 3-Oxopimeloyl-CoA + CoA <=> Glutaryl-CoA + Acetyl-CoA (R05586, EC 2.3.1.16). Catalysed by acetyl-CoA acyltransferase: BTHA_3416.
- Glutaryl-CoA => Crotonoyl-CoA. Glutaryl-CoA + Electron-transferring flavoprotein <=> Crotonoyl-CoA + Reduced electron-transferring flavoprotein + CO2 (R02488, EC 1.3.8.6). Catalysed by glutaryl-CoA dehydrogenase: BTHA_1174.
- Crotonoyl-CoA => (S)-3-Hydroxybutanoyl-CoA. (S)-3-Hydroxybutanoyl-CoA <=> Crotonoyl-CoA + H2O (R03026, EC 4.2.1.17). Catalysed by enoyl-CoA hydratase: BTHA_881; 3-hydroxyacyl-CoA dehydrogenase / enoyl-CoA hydratase / 3-hydroxybutyryl-CoA epimerase: BTHA_477.
- (S)-3-Hydroxybutanoyl-CoA => Acetoacetyl-CoA. (S)-3-Hydroxybutanoyl-CoA + NADP+ <=> Acetoacetyl-CoA + NADPH + H+ (R01976, EC 1.1.1.157). Catalysed by 3-hydroxybutyryl-CoA dehydrogenase: BTHA_4748.
- Acetoacetyl-CoA => Acetyl-CoA. 2 Acetyl-CoA <=> CoA + Acetoacetyl-CoA (R00238, EC 2.3.1.16, 2.3.1.9). Catalysed by acetyl-CoA C-acetyltransferase: BTHA_1977, BTHA_2086, BTHA_89; acetyl-CoA acyltransferase: BTHA_3416.
- 4-Carboxy-4-hydroxy-2-oxoadipate <=> Oxaloacetate + Pyruvate (R00350, EC 4.1.3.17). Catalysed by 4-hydroxy-4-methyl-2-oxoglutarate aldolase: BTHA_4524.
- Benzoate => (1R,6S)-1,6-Dihydroxycyclohexa-2,4-diene-1-carboxylate. Benzoate + NADH + H+ + Oxygen <=> (1R,6S)-1,6-Dihydroxycyclohexa-2,4-diene-1-carboxylate + NAD+ (R05621, EC 1.14.12.10). Catalysed by benzoate/toluate 1,2-dioxygenase subunit alpha: benA (BTHA_4618); benzoate/toluate 1,2-dioxygenase subunit beta: benB (BTHA_4619); benzoate/toluate 1,2-dioxygenase reductase component: benC (BTHA_4620).
- (1R,6S)-1,6-Dihydroxycyclohexa-2,4-diene-1-carboxylate => Catechol. (1R,6S)-1,6-Dihydroxycyclohexa-2,4-diene-1-carboxylate + NAD+ <=> Catechol + NADH + CO2 + H+ (R00813, EC 1.3.1.25). Catalysed by dihydroxycyclohexadiene carboxylate dehydrogenase: BTHA_4621.
- Benzoate => (1R,6S)-1,6-Dihydroxycyclohexa-2,4-diene-1-carboxylate. Benzoate + NADPH + H+ + Oxygen <=> (1R,6S)-1,6-Dihydroxycyclohexa-2,4-diene-1-carboxylate + NADP+ (R05622, EC 1.14.12.10). Catalysed by benzoate/toluate 1,2-dioxygenase subunit alpha: benA; benzoate/toluate 1,2-dioxygenase subunit beta: benB; benzoate/toluate 1,2-dioxygenase reductase component: benC.
- 2,6-Dihydroxybenzoate => Resorcinol. 2,6-Dihydroxybenzoate <=> Resorcinol + CO2 (R11353, EC 4.1.1.103). Catalysed by gamma-resorcylate decarboxylase: BTHA_5304.

Name of this pathway: Benzoate degradation - Burkholderia thailandensis MSMB59
KEGG pathway btv00362
Class: Metabolism > Xenobiotics biodegradation and metabolism

Modules complete in this genome:
- Benzoate degradation, benzoate => catechol / methylbenzoate => methylcatechol (M00551)
- Catechol ortho-cleavage, catechol => 3-oxoadipate (M00568)
